AGORA2 Bacillus thuringiensis serovar berliner ATCC 10792: genome-scale metabolic model of Bacillus thuringiensis serovar berliner ATCC 10792 (version 2.01)
AGORA2 reconstructs the metabolism of human-associated microbes: drafts from KBase/ModelSEED refined with the DEMETER pipeline (Heinken et al. 2023, PMID 36658342).

The model has 1546 reactions, 1289 metabolites and 1279 genes. Metabolites by compartment: cytosol 1126, extracellular space 163.

Subsystems (reactions, genes):
- Glycerophospholipid metabolism: 191, 33
- Transport, extracellular: 185, 224
- Exchange/demand reaction: 181, 114
- Fatty acid synthesis: 119, 27
- Cell wall biosynthesis: 75, 36
- Nucleotide interconversion: 71, 48
- Valine, leucine, and isoleucine metabolism: 42, 43
- Arginine and proline metabolism: 36, 41
- Glycolysis/gluconeogenesis: 32, 37
- Methionine and cysteine metabolism: 29, 42
- Reactions with no subsystem: 26, 59
- Citric acid cycle: 25, 25
- Folate metabolism: 24, 23
- Starch and sucrose metabolism: 23, 9
- Ubiquinone and other terpenoid-quinone biosynthesis: 21, 11
- Pyrimidine synthesis: 21, 16
- Pentose phosphate pathway: 21, 21
- Glycine, serine, alanine, and threonine metabolism: 20, 27
- Peptide metabolism: 18, 6
- Pyruvate metabolism: 17, 26
- Histidine metabolism: 17, 20
- Biotin metabolism: 15, 8
- Thiamine metabolism: 15, 18
- NAD metabolism: 15, 15
- Tryptophan metabolism: 14, 21
- Terpenoid backbone biosynthesis: 14, 11
- Aminosugar metabolism: 13, 14
- Pyrimidine catabolism: 13, 10
- Butanoate metabolism: 12, 19
- Vitamin B2 metabolism: 12, 16
- Phenylalanine metabolism: 12, 30
- Glyoxylate and dicarboxylate metabolism: 11, 13
- Glutamate metabolism: 11, 14
- Vitamin B12 metabolism: 11, 8
- CoA synthesis: 11, 14
- Purine synthesis: 11, 11
- Alanine and aspartate metabolism: 11, 30
- Heme synthesis: 10, 12
- Lysine metabolism: 9, 12
- Purine catabolism: 9, 15
- Fatty acid oxidation: 9, 11
- Propanoate metabolism: 8, 21
- Drug metabolism: 8, 8
- Urea cycle: 7, 10
- Tyrosine metabolism: 6, 19
- Vitamin B6 metabolism: 6, 7
- Sulfur metabolism: 6, 10
- Fructose and mannose metabolism: 6, 7
- Unassigned: 5, 10
- Beta-alanine metabolism: 4, 3
- Nucleotide salvage pathway: 4, 4
- Tetrahydrobiopterin metabolism: 4, 4
- Cholesterol metabolism: 4, 4
- Galactose metabolism: 4, 12
- Lipopolysaccharide biosynthesis: 4, 5
- Pentose and glucuronate interconversions: 3, 5
- Inositol phosphate metabolism: 3, 1
- ROS detoxification: 3, 14
- Aminobenzoate degradation: 2, 3
- Glutathione metabolism: 2, 6
- Oxidative phosphorylation: 2, 6
- Nucleotide sugar metabolism: 2, 4
- tRNA Charging: 2, 2
- Ascorbate and aldarate metabolism: 2, 1
- Biosynthesis of siderophore group nonribosomal peptides: 2, 8
- Nitrogen metabolism: 2, 1
- Naphthalene degradation: 2, 3
- Benzoate degradation: 1, 2
- Carbon fixation pathways in prokaryotes: 1, 1
- Phosphonate and phosphinate metabolism: 1, 1
- Miscellaneous: 1, 2
- Selenoamino acid metabolism: 1, 1
- Squalene and cholesterol synthesis: 1, 1
- Aminophosphonate metabolism: 1, 1
- Lipoate metabolism: 1, 1
- Plant polysaccharide degradation: 1, 1
- Zeatin biosynthesis: 1, 1
- Others: 1, 1